Path2Models BMID000000141158: Tryptophan metabolism
Organism: Lactobacillus gasseri (strain ATCC 33323 / DSM 20243)
4 reactions and 3 genes.
The model assigns no subsystems; reactions are grouped by the KEGG pathway of their KEGG reaction, so a group may be only a fragment of its pathway. Arrows are two-way because the pipeline did not curate directions.

- CoA + acetoacetyl-CoA(4-) ⇌ 2 acetyl-CoA(4-) in the intracellular. Acetyl-CoA:acetyl-CoA C-acetyltransferase (EC 2.3.1.16, 2.3.1.9), encoded by LGAS_RS06750 [LGAS_1374]. KEGG R00238.
- H2O + indole-3-acetamide ⇌ NH4(+) + indole-3-acetate in the intracellular. Indole-3-acetamide amidohydrolase (EC 3.5.1.4), encoded by MetaCyc_GHTY_1085_MONOMER. KEGG R03096.
- H2O + indole-3-acetaldehyde + NAD(+) ⇌ 2 H(+) + NADH(2-) + indole-3-acetate in the intracellular. Indole-3-acetaldehyde:NAD+ oxidoreductase (EC 1.2.1.3), encoded by MetaCyc_GHTY_1626_MONOMER. KEGG R02678.
- 2 H(+) + NADH(2-) + (5-hydroxyindol-3-yl)acetate ⇌ (5-hydroxyindol-3-yl)acetaldehyde + H2O + NAD(+) in the intracellular. 5-Hydroxyindoleacetaldehyde:NAD+ oxidoreductase (EC 1.2.1.3), encoded by MetaCyc_GHTY_1626_MONOMER. KEGG R04903.